One subsystem of AGORA2 Escherichia coli KTE127, a genome-scale metabolic model of Escherichia coli KTE127, version 2.01: 39 reactions and 37 genes.

1. R07384
   CMP + 2 proton + Plasmenylethanolamine ⇌ 1-Alkenyl-2-acylglycerol + CDP-ethanolamine(1-)  (cytosol)
   Genes: A1YE_RS20100 or WP_000964122.1

2. Ethanolamine ammonia-lyase, EC 4.3.1.7
   Ethanolamine → Acetaldehyde + Ammonium  (cytosol)
   Genes: (A1YE_RS07250 or WP_000769961.1) or (A1YE_RS07255 or WP_000372321.1) or (WP_000423742.1 or A1YE_RS14370)

3. Ethanolamine phosphorylase, EC 4.99.1.-
   Ethanolamine + hydrogenphosphate → (2-Aminoethyl)phosphonate + Hydrogen peroxide  (cytosol)
   Genes: A1YE_RS02225

4. glucosamine-1-phosphate N-acetyltransferase, EC 2.3.1.157
   Acetyl-CoA + D-Glucosamine 1-phosphate → N-Acetyl-D-glucosamine 1-phosphate + Coenzyme A + proton  (cytosol)
   Genes: 1182714.3.5062_5_4.peg

5. glutamine synthetase (uaaAgld), EC 6.3.1.2
   ATP + Ammonium + Undecaprenyl-diphospho-N-acetylmuramoyl-(N-acetylglucosamine)-L-alanyl-D-glutamyl-L-lysyl-D-alanyl-D-alanine → ADP + proton + hydrogenphosphate + Undecaprenyl-diphospho-N-acetylmuramoyl-(N-acetylglucosamine)-L-alanyl-D-glutaminyl-L-lysyl-D-alanyl-D-alanine  (cytosol)
   Genes: A1YE_RS23535

6. 3-hydroxybutyryl-CoA dehydrogenase, EC 1.1.1.157
   3-hydroxyadipyl-CoA + Nicotinamide adenine dinucleotide → 2 proton + Nicotinamide adenine dinucleotide - reduced + 3-Oxoadipyl-CoA  (cytosol)

7. Hexadecanoyl(palmitoyl)-glycerol-3-phosphate O-acyltransferase
   Glycerol 3-phosphate + fa6coa,Iso-C16:0 CoA Isohexadecanoyl-CoA ⇌ 1-hexadecanoyl-sn-glycerol 3-phosphate + Coenzyme A  (cytosol)
   Genes: (WP_001272796.1 or A1YE_RS22450) or (A1YE_RS03630 and A1YE_RS14890)

8. phosphoglucosamine mutase, EC 5.4.2.10
   D-Glucosamine 1-phosphate ⇌ D-Glucosamine 6-phosphate  (cytosol)
   Genes: 1182714.3.4463_3.peg

9. Stearoyl-glycerol-3-phosphate O-acyltransferase
   Glycerol 3-phosphate + Stearoyl-CoA (n-C18:0CoA) → 1-octadecanoyl-sn-glycerol 3-phosphate + Coenzyme A  (cytosol)
   Genes: (WP_001272796.1 or A1YE_RS22450) or (A1YE_RS03630 and A1YE_RS14890)

10. Tetradecanoyl-CoA(myristoyl)-glycerol-3-phosphate O-acyltransferase
   Glycerol 3-phosphate + Tetradecanoyl-CoA (n-C14:0CoA) ⇌ 1-tetradecanoyl-sn-glycerol 3-phosphate + Coenzyme A  (cytosol)
   Genes: (A1YE_RS22450 or WP_001272796.1) or (A1YE_RS14890 and A1YE_RS03630)

11. dTDP-4-amino-4,6-dideoxy-D-glucose transaminase, EC 2.6.1.59
   dTDP-4-dehydro-6-deoxy-alpha-D-glucose(2-) + L-glutamate → 2-Oxoglutarate + dTDP-4-amino-4,6-dideoxy-D-galactose  (cytosol)
   Genes: A1YE_RS23925

12. dTDP-4-amino-4,6-dideoxy-D-glucose acetyltransferase, EC 2.3.1.210
   Acetyl-CoA + dTDP-4-amino-4,6-dideoxy-D-galactose → Coenzyme A + dTDP-4-acetamido-4,6-dideoxy-D-galactose + proton  (cytosol)
   Genes: A1YE_RS23930

13. DTDP-4-Dehydrorhamnose 3, 5-Epimerase, EC 5.1.3.13
   dTDP-4-dehydro-6-deoxy-alpha-D-glucose(2-) → dTDP-4-dehydro-6-deoxy-L-mannose(2-)  (cytosol)

14. myristoyl-lipoteichoic acid synthesis (n=24), linked, N-acetylglucosamine substituted, EC 2.7.8.-
   Myristoyllipoteichoic acid (n=24), linked, unsubstituted + 24 UDP-N-acetyl-alpha-D-glucosamine(2-) ⇌ 24 proton + Myristoyllipoteichoic acid (n=24), linked, N-acetyl-D-glucosamine + 24 UDP  (cytosol)
   Genes: A1YE_RS23960

15. palmitoyl-lipoteichoic acid synthesis (n=24), linked, N-acetylglucosamine substituted, EC 2.7.8.-
   Palmitoyllipoteichoic acid (n=24), linked, unsubstituted + 24 UDP-N-acetyl-alpha-D-glucosamine(2-) ⇌ 24 proton + Palmitoyllipoteichoic acid (n=24), linked, N-acetyl-D-glucosamine + 24 UDP  (cytosol)
   Genes: A1YE_RS23960

16. stearoyl-lipoteichoic acid synthesis (n=24), linked, N-acetylglucosamine substituted, EC 2.7.8.-
   Stearoyllipoteichoic acid (n=24), linked, unsubstituted + 24 UDP-N-acetyl-alpha-D-glucosamine(2-) ⇌ 24 proton + Stearoyllipoteichoic acid (n=24), linked, N-acetyl-D-glucosamine + 24 UDP  (cytosol)
   Genes: A1YE_RS23960

17. anteisopentadecanoyl-lipoteichoic acid synthesis (n=24), linked, N-acetylglucosamine substituted, EC 2.7.8.-
   Anteisopentadecanoyllipoteichoic acid (n=24), linked, unsubstituted + 24 UDP-N-acetyl-alpha-D-glucosamine(2-) ⇌ Anteisopentadecanoyllipoteichoic acid (n=24), linked, N-acetyl-D-glucosamine + 24 proton + 24 UDP  (cytosol)
   Genes: A1YE_RS23960

18. anteisoheptadecanoyl-lipoteichoic acid synthesis (n=24), linked, N-acetylglucosamine substituted, EC 2.7.8.-
   Anteisoheptadecanoyllipoteichoic acid (n=24), linked, unsubstituted + 24 UDP-N-acetyl-alpha-D-glucosamine(2-) ⇌ Anteisoheptadecanoyllipoteichoic acid (n=24), linked, N-acetyl-D-glucosamine + 24 proton + 24 UDP  (cytosol)
   Genes: A1YE_RS23960

19. isotetradecanoyl-lipoteichoic acid synthesis (n=24), linked, N-acetylglucosamine substituted, EC 2.7.8.-
   Isotetradecanoyllipoteichoic acid (n=24), linked, unsubstituted + 24 UDP-N-acetyl-alpha-D-glucosamine(2-) ⇌ 24 proton + Isotetradecanoyllipoteichoic acid (n=24), linked, N-acetyl-D-glucosamine + 24 UDP  (cytosol)
   Genes: A1YE_RS23960

20. isopentadecanoyl-lipoteichoic acid synthesis (n=24), linked, N-acetylglucosamine substituted, EC 2.7.8.-
   Isopentadecanoyllipoteichoic acid (n=24), linked, unsubstituted + 24 UDP-N-acetyl-alpha-D-glucosamine(2-) ⇌ 24 proton + Isopentadecanoyllipoteichoic acid (n=24), linked, N-acetyl-D-glucosamine + 24 UDP  (cytosol)
   Genes: A1YE_RS23960

21. isohexadecanoyl-lipoteichoic acid synthesis (n=24), linked, N-acetylglucosamine substituted, EC 2.7.8.-
   Isohexadecanoyllipoteichoic acid (n=24), linked, unsubstituted + 24 UDP-N-acetyl-alpha-D-glucosamine(2-) ⇌ 24 proton + Isohexadecanoyllipoteichoic acid (n=24), linked, N-acetyl-D-glucosamine + 24 UDP  (cytosol)
   Genes: A1YE_RS23960

22. isoheptadecanoyl-lipoteichoic acid synthesis (n=24), linked, N-acetylglucosamine substituted, EC 2.7.8.-
   Isoheptadecanoyllipoteichoic acid (n=24), linked, unsubstituted + 24 UDP-N-acetyl-alpha-D-glucosamine(2-) ⇌ 24 proton + Isoheptadecanoyllipoteichoic acid (n=24), linked, N-acetyl-D-glucosamine + 24 UDP  (cytosol)
   Genes: A1YE_RS23960

23. UDP-N-acetylenolpyruvoylglucosamine reductase, EC 1.1.1.158
   proton + Nicotinamide adenine dinucleotide phosphate - reduced + UDP-N-acetyl-3-O-(1-carboxyvinyl)-D-glucosamine → Nicotinamide adenine dinucleotide phosphate + UDP-N-acetylmuramate  (cytosol)
   Genes: A1YE_RS22810 or WP_001016652.1

24. UDP-N-acetylmuramoyl-L-alanine synthetase, EC 6.3.2.8
   L-alanine + ATP + UDP-N-acetylmuramate → ADP + proton + hydrogenphosphate + UDP-N-acetylmuramoyl-L-alanine  (cytosol)
   Genes: A1YE_RS20080 or (WP_000919226.1 or WP_000044833.1)

25. UDP-N-acetylmuramoyl-L-alanyl-D-glutamate synthetase, EC 6.3.2.9
   ATP + D-Glutamate + UDP-N-acetylmuramoyl-L-alanine → ADP + proton + hydrogenphosphate + UDP-N-acetylmuramoyl-L-alanyl-D-glutamate  (cytosol)
   Genes: A1YE_RS20095

26. UDP-N-acetylmuramoyl-L-alanyl-D-glutamate:L-lysine ligase
   ATP + L-lysine + UDP-N-acetylmuramoyl-L-alanyl-D-glutamate ⇌ ADP + proton + hydrogenphosphate + UDP-N-acetylmuramoyl-L-alanyl-alpha-D-glutamyl-L-lysine  (cytosol)
   Genes: A1YE_RS04920 or WP_000192751.1

27. UDP-N-acetylmuramoyl-L-alanyl-D-glutamyl-meso-2,6-diaminopimelate synthetase, EC 6.3.2.13
   meso-2,6-Diaminoheptanedioate + ATP + UDP-N-acetylmuramoyl-L-alanyl-D-glutamate → ADP + proton + hydrogenphosphate + UDP-N-acetylmuramoyl-L-alanyl-D-gamma-glutamyl-meso-2,6-diaminopimelate  (cytosol)
   Genes: A1YE_RS20110

28. UDP-N-acetylmuramoyl-L-alanyl-D-glutamyl-meso-2,6-diaminopimeloyl-D-alanyl-D-alanine synthetase, EC 6.3.2.15
   D-Alanyl-D-alanine + ATP + UDP-N-acetylmuramoyl-L-alanyl-D-gamma-glutamyl-meso-2,6-diaminopimelate → ADP + proton + hydrogenphosphate + UDP-N-acetylmuramoyl-L-alanyl-D-glutamyl-meso-2,6-diaminopimeloyl-D-alanyl-D-alanine  (cytosol)

29. phospho-N-acetylmuramoyl-pentapeptide-transferase (meso-2,6-diaminopimelate), EC 2.7.8.13
   Undecaprenyl phosphate + UDP-N-acetylmuramoyl-L-alanyl-D-glutamyl-meso-2,6-diaminopimeloyl-D-alanyl-D-alanine → Undecaprenyl-diphospho-N-acetylmuramoyl-L-alanyl-D-glutamyl-meso-2,6-diaminopimeloyl-D-alanyl-D-alanine + UMP  (cytosol)
   Genes: A1YE_RS20100 or WP_000964122.1

30. UDP-N-acetylglucosamine-N-acetylmuramyl-(pentapeptide)pyrophosphoryl-undecaprenol N-acetylglucosamine transferase, EC 2.4.1.227
   UDP-N-acetyl-alpha-D-glucosamine(2-) + Undecaprenyl-diphospho-N-acetylmuramoyl-L-alanyl-D-glutamyl-meso-2,6-diaminopimeloyl-D-alanyl-D-alanine → proton + Undecaprenyl-diphospho-N-acetylmuramoyl-(N-acetylglucosamine)-L-ala-D-glu-meso-2,6-diaminopimeloyl-D-ala-D-ala + UDP  (cytosol)
   Genes: A1YE_RS20085 or WP_000016559.1

31. glutamine synthetase (uaagmda), EC 6.3.1.2
   ATP + Ammonium + Undecaprenyl-diphospho-N-acetylmuramoyl-(N-acetylglucosamine)-L-ala-D-glu-meso-2,6-diaminopimeloyl-D-ala-D-ala → ADP + proton + hydrogenphosphate + Undecaprenyl-diphospho-N-acetylmuramoyl-(N-acetylglucosamine)-L-alanyl-D-glutaminyl-meso-2,6-diaminopimeloyl-D-alanyl-D-alanine  (cytosol)
   Genes: A1YE_RS23535

32. Peptidoglycan subunit synthesis
   Peptidoglycan polymer (n-1 subunits) + proton + Undecaprenyl-diphospho-N-acetylmuramoyl-(N-acetylglucosamine)-L-ala-D-glu-meso-2,6-diaminopimeloyl-D-ala-D-ala → Peptidoglycan polymer (n subunits) + Carbon dioxide + Undecaprenyl diphosphate  (cytosol)
   Genes: A1YE_RS19800 or A1YE_RS02115

33. undecaprenyl-diphosphatase, EC 3.6.1.27
   Water + Undecaprenyl diphosphate → proton + hydrogenphosphate + Undecaprenyl phosphate  (cytosol)
   Genes: WP_001309379.1 or A1YE_RS03640 or WP_001305111.1

34. UDP-N-acetylglucosamine:undecaprenylphosphate N-acetylglucosamine -1-phosphate transferase, EC 2.7.8.33
   UDP-N-acetyl-alpha-D-glucosamine(2-) + Undecaprenyl phosphate → UMP + Undecaprenyl diphospho N-acetyl-glucosamine  (cytosol)
   Genes: A1YE_RS23960

35. phospho-N-acetylmuramoyl-pentapeptide-transferase (gamma-glutamate), EC 2.7.8.13
   UDP-N-acetylmuramoyl-L-alanyl-gamma-D-glutamyl-L-lysyl-D-alanyl-D-alanine + Undecaprenyl phosphate → Undecaprenyl-diphospho-N-acetylmuramoyl-L-alanyl-gamma-D-glutamyl-L-lysyl-D-alanyl-D-alanine + UMP  (cytosol)
   Genes: A1YE_RS20100 or WP_000964122.1

36. UDP-N-acetylglucosamine-N-acetylmuramyl-(pentapeptide)pyrophosphoryl-undecaprenol N-acetylglucosamine transferase, EC 2.4.1.227
   Undecaprenyl-diphospho-N-acetylmuramoyl-L-alanyl-gamma-D-glutamyl-L-lysyl-D-alanyl-D-alanine + UDP-N-acetyl-alpha-D-glucosamine(2-) → proton + Undecaprenyl-diphospho-N-acetylmuramoyl-(N-acetylglucosamine)-L-alanyl-gamma-D-glutamyl-L-lysyl-D-alanyl-D-alanine + UDP  (cytosol)
   Genes: A1YE_RS20085 or WP_000016559.1

37. glutamine synthetase (uaaGgla), EC 6.3.1.2
   ATP + Ammonium + Undecaprenyl-diphospho-N-acetylmuramoyl-(N-acetylglucosamine)-L-alanyl-gamma-D-glutamyl-L-lysyl-D-alanyl-D-alanine → ADP + proton + hydrogenphosphate + Undecaprenyl-diphospho-N-acetylmuramoyl-(N-acetylglucosamine)-L-alanyl-D-isoglutaminyl-L-lysyl-D-alanyl-D-alanine  (cytosol)
   Genes: A1YE_RS23535

38. Undecaprenyl diphosphate synthase, EC 2.5.1.31
   Farnesyl diphosphate + 8 Isopentenyl diphosphate → 8 Diphosphate + Undecaprenyl diphosphate  (cytosol)
   Genes: A1YE_RS19685

39. URFGTT, EC 2.1.1.-
   2-Octaprenyl-6-methoxy-1,4-benzoquinone + S-Adenosyl-L-methionine → 2-Octaprenyl-3-methyl-6-methoxy-1,4-benzoquinone + S-Adenosyl-L-homocysteine + proton  (cytosol)
   Genes: 1182714.3.69_13.peg

Genes: A1YE_RS23960, A1YE_RS04920, WP_000192751.1, A1YE_RS20100, WP_000964122.1, A1YE_RS07250, WP_000769961.1, A1YE_RS07255, WP_000372321.1, WP_000423742.1, A1YE_RS14370, A1YE_RS02225, 1182714.3.5062_5_4.peg, A1YE_RS23535, WP_001272796.1, A1YE_RS22450, A1YE_RS03630, A1YE_RS14890, A1YE_RS19800, A1YE_RS02115, 1182714.3.4463_3.peg, A1YE_RS23930, A1YE_RS23925, A1YE_RS20110, A1YE_RS20085, WP_000016559.1, A1YE_RS20095, A1YE_RS20080, WP_000919226.1, WP_000044833.1, A1YE_RS22810, WP_001016652.1, WP_001309379.1, A1YE_RS03640, WP_001305111.1, A1YE_RS19685, 1182714.3.69_13.peg

Subsystem: Cell wall biosynthesis